Biosynthesis of secondary metabolites - Paenarthrobacter sp. R1 (part 2 of 2)
KEGG pathway phrz01110
Organism: Paenarthrobacter sp. R1 (Prokaryotes > Bacteria > Actinomycetota > Paenarthrobacter)
Projected from a reference pathway through KEGG orthologs, so not all of it need apply to this organism.
Only part of this genome's gene assignments is listed here.

## Further reactions
* Acetyl-CoA <=> Malonyl-CoA. ATP + Acetyl-CoA + HCO3- <=> ADP + Orthophosphate + Malonyl-CoA (R00742, EC 6.4.1.2). Catalysed by acetyl-CoA carboxylase, biotin carboxylase subunit: QN084_17145; acetyl-CoA/propionyl-CoA/long-chain acyl-CoA carboxylase, biotin carboxylase, biotin carboxyl carrier protein: QN084_11060, QN084_18325.
* Acetate <=> Acetyl-CoA. ATP + Acetate + CoA <=> AMP + Diphosphate + Acetyl-CoA (R00235, EC 6.2.1.1). Catalysed by acetyl-CoA synthetase: acs (QN084_06530), QN084_14095.
* Propanoyl-CoA + Acetyl-CoA <=> 2-Methylacetoacetyl-CoA. Propanoyl-CoA + Acetyl-CoA <=> CoA + 2-Methylacetoacetyl-CoA (R00927, EC 2.3.1.16). Catalysed by acetyl-CoA acyltransferase: QN084_20100.
* cis-beta-D-Glucosyl-2-hydroxycinnamate <=> cis-2-Hydroxycinnamate. cis-beta-D-Glucosyl-2-hydroxycinnamate + H2O <=> cis-2-Hydroxycinnamate + D-Glucose (R04998, EC 3.2.1.21). Catalysed by beta-glucosidase: QN084_14550; beta-glucosidase: QN084_04640.
* Malonyl-CoA <=> Dodecanoyl-[acyl-carrier protein]. Malonyl-CoA + Acetyl-CoA <=> Dodecanoyl-[acyl-carrier protein] (R11671). Catalysed by 3-oxoacyl-[acyl-carrier protein] reductase: QN084_01800, QN084_16980, QN084_18225, QN084_22020, QN084_22120; [acyl-carrier-protein] S-malonyltransferase: QN084_00890.
* L-Aspartate <=> Oxaloacetate. L-Aspartate + 2-Oxoglutarate <=> Oxaloacetate + L-Glutamate (R00355, EC 2.6.1.1). Catalysed by aspartate aminotransferase: QN084_04740, QN084_09215, QN084_19040.
* Phosphoenolpyruvate + Glycerone <=> Pyruvate + Glycerone phosphate (R01012, EC 2.7.1.121). Catalysed by phosphoenolpyruvate---glycerone phosphotransferase subunit DhaK: QN084_09970, dhaK (QN084_11550).
* Pyruvate <=> Phosphoenolpyruvate. ATP + Pyruvate + H2O <=> AMP + Phosphoenolpyruvate + Orthophosphate (R00199, EC 2.7.9.2). Catalysed by pyruvate, water dikinase: ppsA (QN084_20980), ppsA (QN084_21520).
* Pyruvate <=> Phosphoenolpyruvate. ATP + Pyruvate <=> ADP + Phosphoenolpyruvate (R00200, EC 2.7.1.40). Catalysed by pyruvate kinase: pyk (QN084_20345).
* Pyruvate <=> Acetyl-CoA. Pyruvate + CoA + NAD+ <=> Acetyl-CoA + CO2 + NADH + H+ (R00209, EC 1.2.1.104). Catalysed by pyruvate dehydrogenase E1 component: aceE (QN084_00880), aceE (QN084_06835), QN084_20505, QN084_21275; dihydrolipoyl dehydrogenase: lpdA; pyruvate dehydrogenase E2 component (dihydrolipoyllysine-residue acetyltransferase): sucB (QN084_19900), QN084_23770.
* Oxaloacetate <=> Phosphoenolpyruvate. GTP + Oxaloacetate <=> GDP + Phosphoenolpyruvate + CO2 (R00431, EC 4.1.1.32). Catalysed by phosphoenolpyruvate carboxykinase (GTP): QN084_15260.
* Oxaloacetate <=> Phosphoenolpyruvate. ITP + Oxaloacetate <=> IDP + Phosphoenolpyruvate + CO2 (R00726, EC 4.1.1.32). Catalysed by phosphoenolpyruvate carboxykinase (GTP): QN084_15260.
* L-Tyrosine <=> 3-(4-Hydroxyphenyl)pyruvate. L-Tyrosine + 2-Oxoglutarate <=> 3-(4-Hydroxyphenyl)pyruvate + L-Glutamate (R00734, EC 2.6.1.1, 2.6.1.9). Catalysed by aspartate aminotransferase: QN084_04740, QN084_09215, QN084_19040; histidinol-phosphate aminotransferase: QN084_09135, QN084_19240.
* Isopentenyl diphosphate + Geranyl diphosphate <=> 2-cis,6-trans-Farnesyl diphosphate. Geranyl diphosphate + Isopentenyl diphosphate <=> 2-cis,6-trans-Farnesyl diphosphate + Diphosphate (R08528, EC 2.5.1.68). Catalysed by short-chain Z-isoprenyl diphosphate synthase: QN084_17865.
* Dimethylallyl diphosphate <=> tRNA containing 6-isopentenyladenosine. Dimethylallyl diphosphate + tRNA adenine <=> Diphosphate + tRNA containing 6-isopentenyladenosine (R01122, EC 2.5.1.75). Catalysed by tRNA dimethylallyltransferase: miaA (QN084_19205).
* Dimethylallyl diphosphate <=> 1-Hydroxy-2-methyl-2-butenyl 4-diphosphate. Dimethylallyl diphosphate + 2 Oxidized ferredoxin + H2O <=> 1-Hydroxy-2-methyl-2-butenyl 4-diphosphate + 2 Reduced ferredoxin + 2 H+ (R08210, EC 1.17.7.4). Catalysed by 4-hydroxy-3-methylbut-2-en-1-yl diphosphate reductase: QN084_03990.
* L-Valine <=> 3-Methyl-2-oxobutanoic acid. L-Valine + Pyruvate <=> 3-Methyl-2-oxobutanoic acid + L-Alanine (R01215, EC 2.6.1.66). Catalysed by alanine-synthesizing transaminase: QN084_04015, QN084_07880.
* 2-Oxoglutarate <=> Succinyl-CoA. 2-Oxoglutarate + CoA + NAD+ <=> Succinyl-CoA + CO2 + NADH + H+ (R08549, EC 1.2.1.105). Catalysed by dihydrolipoyl dehydrogenase: lpdA; multifunctional 2-oxoglutarate metabolism enzyme: QN084_03040.
* L-Glutamate <=> 2-Oxoglutarate. 2 L-Glutamate + NADP+ <=> L-Glutamine + 2-Oxoglutarate + NADPH + H+ (R00114, EC 1.4.1.13). Catalysed by glutamate synthase (NADPH) large chain: gltB (QN084_20335); glutamate synthase (NADPH) small chain: QN084_20340.
* L-Glutamate <=> L-Glutamyl 5-phosphate. ATP + L-Glutamate <=> ADP + L-Glutamyl 5-phosphate (R00239, EC 2.7.2.11). Catalysed by glutamate 5-kinase: proB (QN084_00545).
* L-Glutamate <=> N-Acetyl-L-glutamate. Acetyl-CoA + L-Glutamate <=> CoA + N-Acetyl-L-glutamate (R00259, EC 2.3.1.1). Catalysed by amino-acid N-acetyltransferase: QN084_11535; glutamate N-acetyltransferase / amino-acid N-acetyltransferase: argJ (QN084_19355); N-acetylglutamate synthase: QN084_00210.
* N-Acetyl-L-glutamate <=> N-Acetyl-L-glutamate 5-phosphate. ATP + N-Acetyl-L-glutamate <=> ADP + N-Acetyl-L-glutamate 5-phosphate (R02649, EC 2.7.2.8). Catalysed by acetylglutamate kinase: argB (QN084_19360).
* Uroporphyrinogen I <=> Coproporphyrinogen I. Uroporphyrinogen I <=> Coproporphyrinogen I + 4 CO2 (R04972, EC 4.1.1.37). Catalysed by uroporphyrinogen decarboxylase: hemE.
* Coproporphyrinogen III <=> Coproporphyrin III. Coproporphyrinogen III + 3 Oxygen <=> Coproporphyrin III + 3 Hydrogen peroxide (R04178, EC 1.3.3.15). Catalysed by protoporphyrinogen/coproporphyrinogen III oxidase: hemG.
* Heme <=> Heme O. Heme + H2O + trans,trans-Farnesyl diphosphate <=> Heme O + Diphosphate (R07411, EC 2.5.1.141). Catalysed by heme o synthase: QN084_21915.
* Heme O <=> Heme A. Heme O + H2O + 2 Acceptor <=> Heme A + 2 Reduced acceptor (R07412, EC 1.17.99.9). Catalysed by heme a synthase: QN084_21920.
* 3-Phospho-D-glycerate <=> 3-Phospho-D-glyceroyl phosphate. ATP + 3-Phospho-D-glycerate <=> ADP + 3-Phospho-D-glyceroyl phosphate (R01512, EC 2.7.2.3). Catalysed by phosphoglycerate kinase: QN084_21865.
* 3-Phospho-D-glycerate <=> 3-Phosphonooxypyruvate. 3-Phospho-D-glycerate + NAD+ <=> 3-Phosphonooxypyruvate + NADH + H+ (R01513, EC 1.1.1.95). Catalysed by D-3-phosphoglycerate dehydrogenase / 2-oxoglutarate reductase: serA (QN084_02450), QN084_21165.
* L-Serine <=> Pyruvate. L-Serine <=> Pyruvate + Ammonia (R00220, EC 4.3.1.17, 4.3.1.19). Catalysed by L-serine dehydratase: QN084_08795, QN084_09510, QN084_16495; threonine dehydratase: QN084_08405, ilvA (QN084_17825).
* L-Serine <=> O-Phospho-L-serine. O-Phospho-L-serine + H2O <=> L-Serine + Orthophosphate (R00582, EC 3.1.3.3). Catalysed by phosphoserine phosphatase: serB (QN084_22040).
* O-Phospho-L-serine <=> 3-Phosphonooxypyruvate. O-Phospho-L-serine + 2-Oxoglutarate <=> 3-Phosphonooxypyruvate + L-Glutamate (R04173, EC 2.6.1.52). Catalysed by phosphoserine aminotransferase: serC (QN084_16635).
* L-Serine <=> L-Cysteine. L-Serine + Hydrogen sulfide <=> L-Cysteine + H2O (R00891, EC 4.2.1.22). Catalysed by cystathionine beta-synthase: QN084_05035, QN084_08025.
* L-Serine <=> L-Cystathionine. L-Serine + L-Homocysteine <=> L-Cystathionine + H2O (R01290, EC 4.2.1.22). Catalysed by cystathionine beta-synthase: QN084_05035, QN084_08025.
* L-Homocysteine <=> L-Methionine. 5-Methyltetrahydrofolate + L-Homocysteine <=> Tetrahydrofolate + L-Methionine (R00946, EC 2.1.1.13). Catalysed by 5-methyltetrahydrofolate--homocysteine methyltransferase: metH (QN084_09765).
* 2-(2'-Methylthio)ethylmalic acid <=> 3-(2'-Methylthio)ethylmalic acid (R08620, EC 4.2.1.170). Catalysed by 3-isopropylmalate/(R)-2-methylmalate dehydratase large subunit: leuC.
* 2-Oxo-5-methylthiopentanoic acid <=> Homomethionine. 2-Oxo-5-methylthiopentanoic acid + L-Amino acid <=> Homomethionine + 2-Oxo acid (R08622, EC 2.6.1.-). Catalysed by branched-chain amino acid aminotransferase: QN084_02405.
* L-Homocysteine <=> L-Methionine. 5-Methyltetrahydropteroyltri-L-glutamate + L-Homocysteine <=> Tetrahydropteroyltri-L-glutamate + L-Methionine (R04405, EC 2.1.1.14). Catalysed by 5-methyltetrahydropteroyltriglutamate--homocysteine methyltransferase: QN084_20660.
* L-Homocysteine <=> L-Methionine. S-Methyl-L-methionine + L-Homocysteine <=> 2 L-Methionine (R11063, EC 2.1.1.10). Catalysed by homocysteine S-methyltransferase: mmuM (QN084_05255).
* D-Glycerate <=> 2-Phospho-D-glycerate. D-Glycerate + ATP <=> 2-Phospho-D-glycerate + ADP (R08572, EC 2.7.1.165). Catalysed by glycerate 2-kinase: QN084_07320, QN084_09835, QN084_11120.
* 2-Phospho-D-glycerate <=> Phosphoenolpyruvate. 2-Phospho-D-glycerate <=> Phosphoenolpyruvate + H2O (R00658, EC 4.2.1.11). Catalysed by enolase 1/2/3: eno (QN084_01360), eno (QN084_12730), eno (QN084_17725).
* 2-Phospho-D-glycerate <=> 3-Phospho-D-glycerate (R01518, EC 5.4.2.11). Catalysed by 2,3-bisphosphoglycerate-dependent phosphoglycerate mutase: QN084_01365, QN084_10120, QN084_12725, QN084_15950.
* Ammonia <=> L-Glutamine. L-Glutamine + H2O <=> L-Glutamate + Ammonia (R00256, EC 3.5.1.2, 6.3.5.5). Catalysed by glutaminase: QN084_05210; carbamoyl-phosphate synthase large subunit: carB; carbamoyl-phosphate synthase small subunit: carA; phosphoribosylformylglycinamidine synthase subunit PurQ / glutaminase: purQ (QN084_14465).
* L-Proline <=> (S)-1-Pyrroline-5-carboxylate. L-Proline + NAD+ <=> (S)-1-Pyrroline-5-carboxylate + NADH + H+ (R01248, EC 1.5.1.2). Catalysed by pyrroline-5-carboxylate reductase: proC (QN084_06030).
* L-Proline <=> (S)-1-Pyrroline-5-carboxylate. L-Proline + NADP+ <=> (S)-1-Pyrroline-5-carboxylate + NADPH + H+ (R01251, EC 1.5.1.2). Catalysed by pyrroline-5-carboxylate reductase: proC.
* L-Proline <=> (S)-1-Pyrroline-5-carboxylate. L-Proline + Quinone <=> (S)-1-Pyrroline-5-carboxylate + Hydroquinone (R01253, EC 1.5.5.2). Catalysed by RHH-type transcriptional regulator, proline utilization regulon repressor / proline dehydrogenase / delta 1-pyrroline-5-carboxylate dehydrogenase: QN084_14600.
* ATP + Glycerol <=> ADP + sn-Glycerol 3-phosphate (R00847, EC 2.7.1.30). Catalysed by glycerol kinase: glpK (QN084_00025).
* Links sn-Glycerol 3-phosphate and Glycerol. sn-Glycerol 3-phosphate + H2O <=> Glycerol + Orthophosphate (R00841, EC 3.1.3.21). Catalysed by glycerol-1-phosphatase: QN084_19440.
* Phosphatidate <=> CDP-diacylglycerol. CTP + Phosphatidate <=> Diphosphate + CDP-diacylglycerol (R01799, EC 2.7.7.41). Catalysed by phosphatidate cytidylyltransferase: QN084_18785.
* Phosphatidate <=> 1-Acyl-sn-glycerol 3-phosphate. Phosphatidate + CoA <=> 1-Acyl-sn-glycerol 3-phosphate + Acyl-CoA (R02241, EC 2.3.1.51). Catalysed by 1-acyl-sn-glycerol-3-phosphate acyltransferase: QN084_02335, QN084_19555, QN084_19640, QN084_21830.
* ADP <=> ATP. ATP + NDP <=> ADP + Nucleoside triphosphate (R00331, EC 2.7.4.6). Catalysed by nucleoside-diphosphate kinase: ndk (QN084_00580).
* L-Glutamate 5-semialdehyde <=> L-Glutamyl 5-phosphate. L-Glutamate 5-semialdehyde + Orthophosphate + NADP+ <=> L-Glutamyl 5-phosphate + NADPH + H+ (R03313, EC 1.2.1.41). Catalysed by glutamate-5-semialdehyde dehydrogenase: QN084_00540.
* N-Acetyl-L-glutamate 5-semialdehyde <=> N-Acetyl-L-glutamate 5-phosphate. N-Acetyl-L-glutamate 5-semialdehyde + Orthophosphate + NADP+ <=> N-Acetyl-L-glutamate 5-phosphate + NADPH + H+ (R03443, EC 1.2.1.38). Catalysed by N-acetyl-gamma-glutamyl-phosphate reductase: argC (QN084_19350).
* sn-Glycerol 3-phosphate <=> Glycerone phosphate. sn-Glycerol 3-phosphate + NAD+ <=> Glycerone phosphate + NADH + H+ (R00842, EC 1.1.1.94). Catalysed by glycerol-3-phosphate dehydrogenase (NAD(P)+): QN084_02330.
* sn-Glycerol 3-phosphate <=> Glycerone phosphate. sn-Glycerol 3-phosphate + NADP+ <=> Glycerone phosphate + NADPH + H+ (R00844, EC 1.1.1.94). Catalysed by glycerol-3-phosphate dehydrogenase (NAD(P)+): QN084_02330.
* sn-Glycerol 3-phosphate <=> Glycerone phosphate. sn-Glycerol 3-phosphate + FAD <=> Glycerone phosphate + FADH2 (R00848, EC 1.1.5.3). Catalysed by glycerol-3-phosphate dehydrogenase: QN084_00035, QN084_04200.
* D-Ribulose 5-phosphate <=> D-Xylulose 5-phosphate (R01529, EC 5.1.3.1). Catalysed by ribulose-phosphate 3-epimerase: rpe (QN084_20240).
* 2-Polyprenyl-6-methoxy-1,4-benzoquinone <=> 2-Polyprenyl-3-methyl-6-methoxy-1,4-benzoquinone. 2-Polyprenyl-6-methoxy-1,4-benzoquinone + S-Adenosyl-L-methionine <=> 2-Polyprenyl-3-methyl-6-methoxy-1,4-benzoquinone + S-Adenosyl-L-homocysteine (R08774). Catalysed by demethylmenaquinone methyltransferase / 2-methoxy-6-polyprenyl-1,4-benzoquinol methylase: QN084_05310.
* D-Fructose 6-phosphate <=> D-Fructose 1,6-bisphosphate. ATP + D-Fructose 6-phosphate <=> ADP + D-Fructose 1,6-bisphosphate (R00756, EC 2.7.1.11). Catalysed by 6-phosphofructokinase 2: QN084_20425; ATP-dependent phosphofructokinase / diphosphate-dependent phosphofructokinase: QN084_04770, QN084_20990, QN084_22940.
* D-Fructose 1,6-bisphosphate <=> Glycerone phosphate + D-Glyceraldehyde 3-phosphate (R01068, EC 4.1.2.13). Catalysed by fructose-bisphosphate aldolase, class II: fbaA (QN084_14225), QN084_18595.
* D-Glyceraldehyde 3-phosphate <=> Glycerone phosphate (R01015, EC 5.3.1.1). Catalysed by triosephosphate isomerase (TIM): tpiA (QN084_21870).
* D-Glyceraldehyde 3-phosphate <=> 3-Phospho-D-glyceroyl phosphate. D-Glyceraldehyde 3-phosphate + Orthophosphate + NAD+ <=> 3-Phospho-D-glyceroyl phosphate + NADH + H+ (R01061, EC 1.2.1.12, 1.2.1.59). Catalysed by glyceraldehyde 3-phosphate dehydrogenase (phosphorylating): QN084_00775, gap (QN084_21860); glyceraldehyde-3-phosphate dehydrogenase (NAD(P)+) (phosphorylating): QN084_00985.
* D-Glyceraldehyde 3-phosphate <=> 3-Phospho-D-glyceroyl phosphate. D-Glyceraldehyde 3-phosphate + Orthophosphate + NADP+ <=> 3-Phospho-D-glyceroyl phosphate + NADPH + H+ (R01063, EC 1.2.1.59). Catalysed by glyceraldehyde-3-phosphate dehydrogenase (NAD(P)+) (phosphorylating): QN084_00985.
* D-Glyceraldehyde 3-phosphate + D-Fructose 6-phosphate <=> D-Erythrose 4-phosphate + D-Xylulose 5-phosphate. D-Fructose 6-phosphate + D-Glyceraldehyde 3-phosphate <=> D-Erythrose 4-phosphate + D-Xylulose 5-phosphate (R01067, EC 2.2.1.1). Catalysed by transketolase: QN084_10480, QN084_10485, tkt (QN084_21910).
* D-Glyceraldehyde 3-phosphate + Sedoheptulose 7-phosphate <=> D-Xylulose 5-phosphate + D-Ribose 5-phosphate. Sedoheptulose 7-phosphate + D-Glyceraldehyde 3-phosphate <=> D-Ribose 5-phosphate + D-Xylulose 5-phosphate (R01641, EC 2.2.1.1). Catalysed by transketolase: QN084_10480, QN084_10485, tkt.
* D-Ribose 5-phosphate <=> 5-Phospho-alpha-D-ribose 1-diphosphate. ATP + D-Ribose 5-phosphate <=> AMP + 5-Phospho-alpha-D-ribose 1-diphosphate (R01049, EC 2.7.6.1). Catalysed by ribose-phosphate pyrophosphokinase: QN084_18080.
* D-Ribose 5-phosphate <=> D-Ribulose 5-phosphate (R01056, EC 5.3.1.6). Catalysed by ribose 5-phosphate isomerase B: QN084_00660, QN084_10510, QN084_17075.
* D-Glyceraldehyde 3-phosphate + Sedoheptulose 7-phosphate <=> D-Erythrose 4-phosphate + D-Fructose 6-phosphate. Sedoheptulose 7-phosphate + D-Glyceraldehyde 3-phosphate <=> D-Erythrose 4-phosphate + D-Fructose 6-phosphate (R08575, EC 2.2.1.2). Catalysed by transaldolase: tal (QN084_21905).
* D-Fructose 6-phosphate <=> D-Fructose 1,6-bisphosphate. D-Fructose 1,6-bisphosphate + H2O <=> D-Fructose 6-phosphate + Orthophosphate (R00762, EC 3.1.3.11). Catalysed by fructose-1,6-bisphosphatase II: glpX (QN084_17905).
* D-Fructose 6-phosphate <=> D-Fructose 1,6-bisphosphate. Diphosphate + D-Fructose 6-phosphate <=> Orthophosphate + D-Fructose 1,6-bisphosphate (R00764, EC 2.7.1.90). Catalysed by ATP-dependent phosphofructokinase / diphosphate-dependent phosphofructokinase: QN084_04770, QN084_20990, QN084_22940.
* 2-Oxoadipate <=> Glutaryl-CoA. 2-Oxoadipate + CoA + NAD+ <=> Glutaryl-CoA + CO2 + NADH + H+ (R01933, EC 1.2.1.-). Catalysed by dihydrolipoyl dehydrogenase: lpdA.
* Glutaryl-CoA <=> Crotonoyl-CoA. Glutaryl-CoA + Electron-transferring flavoprotein <=> Crotonoyl-CoA + Reduced electron-transferring flavoprotein + CO2 (R02488, EC 1.3.8.6). Catalysed by glutaryl-CoA dehydrogenase: QN084_13755, QN084_14100, QN084_14965, QN084_18755.
* Deacetylcephalosporin C <=> Cephalosporin C. Cephalosporin C + H2O <=> Deacetylcephalosporin C + Acetate (R03062, EC 3.1.1.41). Catalysed by cephalosporin-C deacetylase: QN084_05860.
* Indole <=> L-Tryptophan. L-Serine + Indole <=> L-Tryptophan + H2O (R00674, EC 4.2.1.20). Catalysed by tryptophan synthase alpha chain: trpA; tryptophan synthase beta chain: trpB.
* Agmatine <=> N-Carbamoylputrescine. Agmatine + H2O <=> N-Carbamoylputrescine + Ammonia (R01416, EC 3.5.3.12). Catalysed by agmatine deiminase: QN084_16230.
* Propanoyl-CoA <=> (S)-Methylmalonyl-CoA. ATP + Propanoyl-CoA + HCO3- <=> ADP + Orthophosphate + (S)-Methylmalonyl-CoA (R01859, EC 6.4.1.3). Catalysed by acetyl-CoA/propionyl-CoA/long-chain acyl-CoA carboxylase, biotin carboxylase, biotin carboxyl carrier protein: QN084_11060, QN084_18325; propionyl-CoA/long-chain acyl-CoA carboxylase carboxyl transferase subunit: QN084_18370.
* Prephenate <=> 3-(4-Hydroxyphenyl)pyruvate. Prephenate + NAD+ <=> 3-(4-Hydroxyphenyl)pyruvate + CO2 + NADH + H+ (R01728, EC 1.3.1.12). Catalysed by prephenate dehydrogenase: QN084_19545.
* Isocitrate <=> Oxalosuccinate. Isocitrate + NADP+ <=> Oxalosuccinate + NADPH + H+ (R01899, EC 1.1.1.42). Catalysed by isocitrate dehydrogenase: QN084_17455.
* Oxalosuccinate <=> 2-Oxoglutarate. Oxalosuccinate <=> 2-Oxoglutarate + CO2 (R00268, EC 1.1.1.42). Catalysed by isocitrate dehydrogenase: QN084_17455.
* (S)-Malate <=> Oxaloacetate. (S)-Malate + Quinone <=> Oxaloacetate + Hydroquinone (R00361, EC 1.1.5.4). Catalysed by malate dehydrogenase (quinone): QN084_02515.
* (S)-Malate <=> Fumarate. (S)-Malate <=> Fumarate + H2O (R01082, EC 4.2.1.2). Catalysed by fumarate hydratase, class II: QN084_17890.
* D-Glucose 1-phosphate <=> alpha-D-Glucose 6-phosphate (R00959, EC 5.4.2.2). Catalysed by phosphoglucomutase: pgm (QN084_11175).
* alpha-D-Glucose 6-phosphate <=> beta-D-Glucose 6-phosphate (R02739, EC 5.3.1.9). Catalysed by glucose-6-phosphate isomerase: QN084_21900.
* beta-D-Glucose 6-phosphate <=> D-Glucono-1,5-lactone 6-phosphate. beta-D-Glucose 6-phosphate + NADP+ <=> D-Glucono-1,5-lactone 6-phosphate + NADPH + H+ (R02736, EC 1.1.1.363, 1.1.1.49). Catalysed by glucose-6-phosphate 1-dehydrogenase: QN084_01460, zwf (QN084_21895).
* D-Glucono-1,5-lactone 6-phosphate <=> 6-Phospho-D-gluconate. D-Glucono-1,5-lactone 6-phosphate + H2O <=> 6-Phospho-D-gluconate (R02035, EC 3.1.1.31). Catalysed by 6-phosphogluconolactonase: pgl (QN084_21885).
* 6-Phospho-D-gluconate <=> D-Ribulose 5-phosphate. 6-Phospho-D-gluconate + NADP+ <=> D-Ribulose 5-phosphate + CO2 + NADPH + H+ (R01528, EC 1.1.1.44). Catalysed by 6-phosphogluconate dehydrogenase: gndA (QN084_00815), gnd (QN084_10820).
* 6-Phospho-D-gluconate <=> D-Ribulose 5-phosphate. 6-Phospho-D-gluconate + NAD+ <=> D-Ribulose 5-phosphate + CO2 + NADH + H+ (R10221, EC 1.1.1.343). Catalysed by 6-phosphogluconate dehydrogenase: gndA, gnd.
* beta-D-Glucose 6-phosphate <=> D-Glucono-1,5-lactone 6-phosphate. beta-D-Glucose 6-phosphate + NAD+ <=> D-Glucono-1,5-lactone 6-phosphate + NADH + H+ (R10907, EC 1.1.1.363). Catalysed by glucose-6-phosphate 1-dehydrogenase: QN084_01460, zwf.
* alpha-D-Glucose 6-phosphate <=> beta-D-Fructose 6-phosphate (R02740, EC 5.3.1.9). Catalysed by glucose-6-phosphate isomerase: QN084_21900.
* alpha-D-Glucose 6-phosphate <=> D-Fructose 6-phosphate (R13199, EC 5.3.1.9). Catalysed by glucose-6-phosphate isomerase: QN084_21900.
* D-Glucose 1-phosphate <=> D-Glucose 6-phosphate (R08639, EC 5.4.2.2). Catalysed by phosphoglucomutase: pgm.
* D-Glucose 6-phosphate <=> D-Glucose. ATP + D-Glucose <=> ADP + D-Glucose 6-phosphate (R00299, EC 2.7.1.2). Catalysed by glucokinase: QN084_15220, QN084_18585, QN084_19620, QN084_20445.
* D-Glucono-1,5-lactone <=> D-Gluconic acid. D-Glucono-1,5-lactone + H2O <=> D-Gluconic acid (R01519, EC 3.1.1.17). Catalysed by gluconolactonase: QN084_14255.
* D-Gluconic acid <=> 6-Phospho-D-gluconate. ATP + D-Gluconic acid <=> ADP + 6-Phospho-D-gluconate (R01737, EC 2.7.1.12). Catalysed by gluconokinase: QN084_03495.
* D-Glucose 6-phosphate <=> D-Fructose 6-phosphate (R00771, EC 5.3.1.9). Catalysed by glucose-6-phosphate isomerase: QN084_21900.
* D-Glucose 6-phosphate <=> 1D-myo-Inositol 3-phosphate (R07324, EC 5.5.1.4). Catalysed by myo-inositol-1-phosphate synthase: QN084_04335.
* 1D-myo-Inositol 3-phosphate <=> myo-Inositol. 1D-myo-Inositol 3-phosphate + H2O <=> myo-Inositol + Orthophosphate (R01187, EC 3.1.3.25). Catalysed by myo-inositol-1(or 4)-monophosphatase: QN084_16760, QN084_18460.
* myo-Inositol <=> 2,4,6/3,5-Pentahydroxycyclohexanone. myo-Inositol + NAD+ <=> 2,4,6/3,5-Pentahydroxycyclohexanone + NADH + H+ (R01183, EC 1.1.1.18). Catalysed by myo-inositol 2-dehydrogenase / D-chiro-inositol 1-dehydrogenase: QN084_13510, QN084_13525, QN084_16815, QN084_16850, iolG (QN084_21230).
* Starch <=> D-Glucose 1-phosphate. Starch + Orthophosphate <=> Amylose + D-Glucose 1-phosphate (R02111, EC 2.4.1.1). Catalysed by glycogen phosphorylase: glgP (QN084_16035).
* Starch <=> Maltose + Dextrin. Starch <=> Dextrin + Maltose (R02112, EC 3.2.1.1). Catalysed by maltose alpha-D-glucosyltransferase / alpha-amylase: treS (QN084_16045).
* Maltodextrin <=> Maltose. Maltodextrin + H2O <=> Maltose (R11262, EC 3.2.1.1). Catalysed by maltose alpha-D-glucosyltransferase / alpha-amylase: treS.
* L-Homoserine <=> O-Succinyl-L-homoserine. Succinyl-CoA + L-Homoserine <=> CoA + O-Succinyl-L-homoserine (R01777, EC 2.3.1.46). Catalysed by homoserine O-acetyltransferase/O-succinyltransferase: QN084_18620.
* O-Succinyl-L-homoserine <=> Succinate + L-Cystathionine. O-Succinyl-L-homoserine + L-Cysteine <=> L-Cystathionine + Succinate (R03260, EC 2.5.1.48). Catalysed by cystathionine gamma-synthase: QN084_05030, QN084_15935.
* Succinate <=> Succinyl-CoA. ATP + Succinate + CoA <=> ADP + Orthophosphate + Succinyl-CoA (R00405, EC 6.2.1.5). Catalysed by succinyl-CoA synthetase alpha subunit: sucD (QN084_16780); succinyl-CoA synthetase beta subunit: sucC (QN084_16775).
* Succinate <=> Fumarate. Quinone + Succinate <=> Hydroquinone + Fumarate (R02164, EC 1.3.5.1). Catalysed by succinate dehydrogenase flavoprotein subunit: sdhA (QN084_17635), QN084_20830; succinate dehydrogenase iron-sulfur subunit: QN084_17630; succinate dehydrogenase cytochrome b subunit: sdhC (QN084_17645).
* L-Threonine <=> Glycine. L-Threonine <=> Glycine + Acetaldehyde (R00751, EC 4.1.2.48). Catalysed by threonine aldolase: QN084_20115, QN084_21285.
* L-Threonine <=> 2-Oxobutanoate. L-Threonine <=> 2-Oxobutanoate + Ammonia (R00996, EC 4.3.1.19). Catalysed by threonine dehydratase: QN084_08405, ilvA.
* Penicillin <=> 6-Aminopenicillanate. Penicillin + H2O <=> Carboxylate + 6-Aminopenicillanate (R02170, EC 3.5.1.11). Catalysed by penicillin G amidase: QN084_08080.
* Fe-coproporphyrin III <=> Coproporphyrin III. Fe-coproporphyrin III + 2 H+ <=> Coproporphyrin III + Fe2+ (R11329, EC 4.99.1.9). Catalysed by protoporphyrin/coproporphyrin ferrochelatase: QN084_03645.
* Aminofructose 6-phosphate <=> Iminoerythrose 4-phosphate. Aminofructose 6-phosphate + D-Ribose 5-phosphate <=> Iminoerythrose 4-phosphate + Sedoheptulose 7-phosphate (R06590, EC 2.2.1.1). Catalysed by transketolase: QN084_10480, QN084_10485, tkt.
* AMP <=> ADP. ATP + AMP <=> 2 ADP (R00127, EC 2.7.4.3). Catalysed by adenylate kinase: QN084_04530, QN084_06995.
* IMP <=> 1-(5'-Phosphoribosyl)-5-formamido-4-imidazolecarboxamide. IMP + H2O <=> 1-(5'-Phosphoribosyl)-5-formamido-4-imidazolecarboxamide (R01127, EC 3.5.4.10). Catalysed by phosphoribosylaminoimidazolecarboxamide formyltransferase / IMP cyclohydrolase: purH (QN084_17445).
* IMP <=> Xanthosine 5'-phosphate. IMP + NAD+ + H2O <=> Xanthosine 5'-phosphate + NADH + H+ (R01130, EC 1.1.1.205). Catalysed by IMP dehydrogenase: QN084_04220, guaB (QN084_04230).
* Xanthosine 5'-phosphate <=> Xanthine. Xanthosine 5'-phosphate + Diphosphate <=> Xanthine + 5-Phospho-alpha-D-ribose 1-diphosphate (R02142, EC 2.4.2.8). Catalysed by hypoxanthine phosphoribosyltransferase: hpt (QN084_11370).
* Xanthosine 5'-phosphate <=> Xanthosine. Xanthosine 5'-phosphate + H2O <=> Xanthosine + Orthophosphate (R02719, EC 3.1.3.5). Catalysed by 5'-nucleotidase: QN084_15315, QN084_15895; 5'-nucleotidase: QN084_14205.
* Xanthosine <=> Xanthine. Xanthosine + Orthophosphate <=> Xanthine + alpha-D-Ribose 1-phosphate (R02297, EC 2.4.2.1). Catalysed by purine-nucleoside phosphorylase: QN084_18295.
* Sulfate <=> Adenylyl sulfate. ATP + Sulfate <=> Diphosphate + Adenylyl sulfate (R00529, EC 2.7.7.4). Catalysed by sulfate adenylyltransferase subunit 1: QN084_05260; sulfate adenylyltransferase subunit 2: cysD (QN084_05265).
* Ethanol <=> Acetaldehyde. Ethanol + NADP+ <=> Acetaldehyde + NADPH + H+ (R00746, EC 1.1.1.2). Catalysed by alcohol dehydrogenase (NADP+): QN084_02990, QN084_21640.
* Ethanol <=> Acetaldehyde. Ethanol + NAD+ <=> Acetaldehyde + NADH + H+ (R00754, EC 1.1.1.1). Catalysed by alcohol dehydrogenase, propanol-preferring: QN084_07885, QN084_21010.
* 5-Phosphoribosylamine <=> 5-Phospho-alpha-D-ribose 1-diphosphate. 5-Phosphoribosylamine + Diphosphate + L-Glutamate <=> L-Glutamine + 5-Phospho-alpha-D-ribose 1-diphosphate + H2O (R01072, EC 2.4.2.14). Catalysed by amidophosphoribosyltransferase: purF (QN084_07400).
* L-Leucine <=> 4-Methyl-2-oxopentanoate. L-Leucine + 2-Oxoglutarate <=> 4-Methyl-2-oxopentanoate + L-Glutamate (R01090, EC 2.6.1.42). Catalysed by branched-chain amino acid aminotransferase: QN084_02405.
* Butanoyl-CoA <=> Crotonoyl-CoA. Butanoyl-CoA + FAD <=> FADH2 + Crotonoyl-CoA (R01175, EC 1.3.3.6). Catalysed by acyl-CoA oxidase: QN084_22105.
* alpha-D-Glucose <=> beta-D-Glucose (R01602, EC 5.1.3.3). Catalysed by aldose 1-epimerase: QN084_08285, QN084_17815, QN084_22950.
* beta-D-Glucose <=> beta-D-Glucose 6-phosphate. ATP + beta-D-Glucose <=> ADP + beta-D-Glucose 6-phosphate (R01600, EC 2.7.1.2). Catalysed by glucokinase: QN084_15220, QN084_18585, QN084_19620, QN084_20445.
* beta-D-Glucose <=> beta-D-Glucose 6-phosphate. Polyphosphate + beta-D-Glucose <=> Polyphosphate + beta-D-Glucose 6-phosphate (R02187, EC 2.7.1.63). Catalysed by polyphosphate glucokinase: QN084_19810.
* Apo-[acyl-carrier protein] <=> Acyl-carrier protein. CoA + Apo-[acyl-carrier protein] <=> Adenosine 3',5'-bisphosphate + Acyl-carrier protein (R01625, EC 2.7.8.7). Catalysed by holo-[acyl-carrier protein] synthase: QN084_04365.
* alpha-D-Glucose <=> alpha-D-Glucose 6-phosphate. ATP + alpha-D-Glucose <=> ADP + alpha-D-Glucose 6-phosphate (R01786, EC 2.7.1.2). Catalysed by glucokinase: QN084_15220, QN084_18585, QN084_19620, QN084_20445.
* alpha-D-Glucose <=> alpha-D-Glucose 6-phosphate. Polyphosphate + alpha-D-Glucose <=> Polyphosphate + alpha-D-Glucose 6-phosphate (R02189, EC 2.7.1.63). Catalysed by polyphosphate glucokinase: QN084_19810.
* N-Acetylornithine <=> N-Acetyl-L-glutamate 5-semialdehyde. N-Acetylornithine + 2-Oxoglutarate <=> N-Acetyl-L-glutamate 5-semialdehyde + L-Glutamate (R02283, EC 2.6.1.11). Catalysed by acetylornithine/N-succinyldiaminopimelate aminotransferase: QN084_19365.
* Prunasin <=> Mandelonitrile. Prunasin + H2O <=> Mandelonitrile + D-Glucose (R02558, EC 3.2.1.21). Catalysed by beta-glucosidase: QN084_14550; beta-glucosidase: QN084_04640.
* Prunasin <=> Amygdalin. Prunasin + D-Glucose <=> Amygdalin + H2O (R02985, EC 3.2.1.21). Catalysed by beta-glucosidase: QN084_14550; beta-glucosidase: QN084_04640.
* (S)-3-Hydroxybutanoyl-CoA <=> Crotonoyl-CoA. (S)-3-Hydroxybutanoyl-CoA <=> Crotonoyl-CoA + H2O (R03026, EC 4.2.1.150, 4.2.1.17). Catalysed by enoyl-CoA hydratase: QN084_14070; short-chain-enoyl-CoA hydratase: QN084_05670.
* (S)-2-Methylbutanoyl-CoA <=> 2-Methylbut-2-enoyl-CoA. (S)-2-Methylbutanoyl-CoA + Acceptor <=> 2-Methylbut-2-enoyl-CoA + Reduced acceptor (R03172, EC 1.3.8.5). Catalysed by short-chain 2-methylacyl-CoA dehydrogenase: QN084_18880.
* Links (S)-2-Methylbutanoyl-CoA and CoA. (S)-2-Methylbutanoyl-CoA + Enzyme N6-(dihydrolipoyl)lysine <=> CoA + [Dihydrolipoyllysine-residue (2-methylpropanoyl)transferase] S-(2-methylbutanoyl)dihydrolipoyllysine (R03174, EC 2.3.1.168). Catalysed by 2-oxoisovalerate dehydrogenase E2 component (dihydrolipoyl transacylase): QN084_05425, QN084_09120, QN084_18855.
* 5-Phosphoribosylamine <=> 5'-Phosphoribosylglycinamide. ATP + 5-Phosphoribosylamine + Glycine <=> ADP + Orthophosphate + 5'-Phosphoribosylglycinamide (R04144, EC 6.3.4.13). Catalysed by phosphoribosylamine---glycine ligase: purD (QN084_06795).
* 5'-Phosphoribosylglycinamide <=> 5'-Phosphoribosyl-N-formylglycinamide. 10-Formyltetrahydrofolate + 5'-Phosphoribosylglycinamide <=> Tetrahydrofolate + 5'-Phosphoribosyl-N-formylglycinamide (R04325, EC 2.1.2.2). Catalysed by phosphoribosylglycinamide formyltransferase 1: purN (QN084_17420).
* 5'-Phosphoribosyl-N-formylglycinamide <=> 2-(Formamido)-N1-(5'-phosphoribosyl)acetamidine. ATP + 5'-Phosphoribosyl-N-formylglycinamide + L-Glutamine + H2O <=> ADP + Orthophosphate + 2-(Formamido)-N1-(5'-phosphoribosyl)acetamidine + L-Glutamate (R04463, EC 6.3.5.3). Catalysed by phosphoribosylformylglycinamidine synthase subunit PurS: purS (QN084_14470); phosphoribosylformylglycinamidine synthase subunit PurQ / glutaminase: purQ; phosphoribosylformylglycinamidine synthase subunit PurL: purL (QN084_14460).
* 2-(Formamido)-N1-(5'-phosphoribosyl)acetamidine <=> Aminoimidazole ribotide. ATP + 2-(Formamido)-N1-(5'-phosphoribosyl)acetamidine <=> ADP + Orthophosphate + Aminoimidazole ribotide (R04208, EC 6.3.3.1). Catalysed by phosphoribosylformylglycinamidine cyclo-ligase: purM (QN084_07405).
* Aminoimidazole ribotide <=> 5-Carboxyamino-1-(5-phospho-D-ribosyl)imidazole. ATP + Aminoimidazole ribotide + HCO3- <=> ADP + Orthophosphate + 5-Carboxyamino-1-(5-phospho-D-ribosyl)imidazole (R07404, EC 6.3.4.18). Catalysed by 5-(carboxyamino)imidazole ribonucleotide synthase: QN084_17930.
* 5-Carboxyamino-1-(5-phospho-D-ribosyl)imidazole <=> 1-(5-Phospho-D-ribosyl)-5-amino-4-imidazolecarboxylate (R07405, EC 5.4.99.18). Catalysed by 5-(carboxyamino)imidazole ribonucleotide mutase: purE (QN084_17925).
* 1-(5-Phospho-D-ribosyl)-5-amino-4-imidazolecarboxylate <=> 1-(5'-Phosphoribosyl)-5-amino-4-(N-succinocarboxamide)-imidazole. ATP + 1-(5-Phospho-D-ribosyl)-5-amino-4-imidazolecarboxylate + L-Aspartate <=> ADP + Orthophosphate + 1-(5'-Phosphoribosyl)-5-amino-4-(N-succinocarboxamide)-imidazole (R04591, EC 6.3.2.6). Catalysed by phosphoribosylaminoimidazole-succinocarboxamide synthase: QN084_06790.
* 1-(5'-Phosphoribosyl)-5-amino-4-(N-succinocarboxamide)-imidazole <=> 1-(5'-Phosphoribosyl)-5-amino-4-imidazolecarboxamide. 1-(5'-Phosphoribosyl)-5-amino-4-(N-succinocarboxamide)-imidazole <=> Fumarate + 1-(5'-Phosphoribosyl)-5-amino-4-imidazolecarboxamide (R04559, EC 4.3.2.2). Catalysed by adenylosuccinate lyase: purB (QN084_09155).
* 1-(5'-Phosphoribosyl)-5-amino-4-imidazolecarboxamide <=> 1-(5'-Phosphoribosyl)-5-formamido-4-imidazolecarboxamide. 10-Formyltetrahydrofolate + 1-(5'-Phosphoribosyl)-5-amino-4-imidazolecarboxamide <=> Tetrahydrofolate + 1-(5'-Phosphoribosyl)-5-formamido-4-imidazolecarboxamide (R04560, EC 2.1.2.3). Catalysed by phosphoribosylaminoimidazolecarboxamide formyltransferase / IMP cyclohydrolase: purH.
* (2S,3S)-3-Hydroxy-2-methylbutanoyl-CoA <=> 2-Methylbut-2-enoyl-CoA. (2S,3S)-3-Hydroxy-2-methylbutanoyl-CoA <=> 2-Methylbut-2-enoyl-CoA + H2O (R04204, EC 4.2.1.17). Catalysed by enoyl-CoA hydratase: QN084_14070.
* 2-Octaprenyl-6-methoxy-1,4-benzoquinone <=> 2-Octaprenyl-3-methyl-6-methoxy-1,4-benzoquinone. 2-Octaprenyl-6-methoxy-1,4-benzoquinone + S-Adenosyl-L-methionine <=> 2-Octaprenyl-3-methyl-6-methoxy-1,4-benzoquinone + S-Adenosyl-L-homocysteine (R04990). Catalysed by demethylmenaquinone methyltransferase / 2-methoxy-6-polyprenyl-1,4-benzoquinol methylase: QN084_05310.
* Very-long-chain acyl-CoA <=> Very-long-chain alpha-carboxyacyl-CoA. ATP + Very-long-chain acyl-CoA + HCO3- <=> ADP + Orthophosphate + Very-long-chain alpha-carboxyacyl-CoA (R13256, EC 6.4.1.-). Catalysed by acetyl-CoA/propionyl-CoA/long-chain acyl-CoA carboxylase, biotin carboxylase, biotin carboxyl carrier protein: QN084_11060, QN084_18325; propionyl-CoA/long-chain acyl-CoA carboxylase carboxyl transferase subunit: QN084_18370.
* UDP-glucose <=> D-Glucose 1-phosphate. UTP + D-Glucose 1-phosphate <=> Diphosphate + UDP-glucose (R00289, EC 2.7.7.9). Catalysed by UTP--glucose-1-phosphate uridylyltransferase: galU (QN084_04155).
* D-Fructose <=> D-Fructose 6-phosphate. ATP + D-Fructose <=> ADP + D-Fructose 6-phosphate (R00760, EC 2.7.1.4). Catalysed by fructokinase: QN084_09325, QN084_11085, QN084_13730.
* Sucrose <=> D-Fructose. Sucrose + H2O <=> D-Fructose + D-Glucose (R00801, EC 3.2.1.20, 3.2.1.26). Catalysed by alpha-glucosidase: QN084_04915; beta-fructofuranosidase: QN084_05365, QN084_14365.
* UDP-glucose <=> alpha,alpha'-Trehalose 6-phosphate. UDP-glucose + alpha-D-Glucose 6-phosphate <=> UDP + alpha,alpha'-Trehalose 6-phosphate (R02737, EC 2.4.1.15). Catalysed by trehalose 6-phosphate synthase: QN084_16120.
* alpha,alpha'-Trehalose 6-phosphate <=> alpha,alpha-Trehalose. alpha,alpha'-Trehalose 6-phosphate + H2O <=> alpha,alpha-Trehalose + Orthophosphate (R02778, EC 3.1.3.12). Catalysed by trehalose 6-phosphate phosphatase: otsB (QN084_16115).
* (S)-3-Methyl-2-oxopentanoic acid + Enzyme N6-(lipoyl)lysine <=> [Dihydrolipoyllysine-residue (2-methylpropanoyl)transferase] S-(2-methylbutanoyl)dihydrolipoyllysine + CO2 (R04225, EC 1.2.4.4). Catalysed by 2-oxoisovalerate dehydrogenase E1 component subunit alpha: QN084_02595, pdhA (QN084_05435), pdhA (QN084_09130), pdhA (QN084_18845); 2-oxoisovalerate dehydrogenase E1 component subunit beta: QN084_02600, QN084_05430, QN084_09125, QN084_18850; 2-oxoisovalerate dehydrogenase E1 component: QN084_23960.
* Enzyme N6-(dihydrolipoyl)lysine + NAD+ <=> Enzyme N6-(lipoyl)lysine + NADH + H+ (R07618, EC 1.8.1.4). Catalysed by dihydrolipoyl dehydrogenase: lpdA.

## Other genes on the map
* QN084_16235: nitrilase-related carbon-nitrogen hydrolase [K12251; EC 3.5.1.53]

## Modules complete in this genome
* Valine/isoleucine biosynthesis, pyruvate => valine / 2-oxobutanoate => isoleucine (M00019)
* Cysteine biosynthesis, serine => cysteine (M00021)
* Shikimate pathway, phosphoenolpyruvate + erythrose-4P => chorismate (M00022)
* C10-C20 isoprenoid biosynthesis, bacteria (M00364)
* C10-C20 isoprenoid biosynthesis, archaea (M00365)
* Histidine biosynthesis, PRPP => histidine (M00026)
* Threonine biosynthesis, aspartate => homoserine => threonine (M00018)
* C5 isoprenoid biosynthesis, non-mevalonate pathway (M00096)
* Leucine biosynthesis, 2-oxoisovalerate => 2-oxoisocaproate (M00432)
* Siroheme biosynthesis, glutamyl-tRNA => siroheme (M00846)
* dTDP-L-Rha biosynthesis, Glc-1P => dTDP-L-Rha (M00793)
